AGORA2 Paeniclostridium sordellii 8483: genome-scale metabolic model of Paeniclostridium sordellii 8483 (version 2.01)
AGORA2 reconstructs the metabolism of human-associated microbes: drafts from KBase/ModelSEED refined with the DEMETER pipeline (Heinken et al. 2023, PMID 36658342).

The model has 1014 reactions, 937 metabolites and 648 genes. Metabolites by compartment: cytoplasm 797, extracellular 140.
Reactions are grouped by the subsystem they have in other AGORA2 strains.

Subsystems (reactions, genes):
- Exchange/demand reaction: 150, 111
- Transport, extracellular: 147, 124
- Glycerophospholipid metabolism: 106, 17
- Fatty acid synthesis: 82, 7
- Nucleotide interconversion: 36, 24
- Cell wall biosynthesis: 36, 21
- Glycolysis/gluconeogenesis: 29, 26
- Vitamin B12 metabolism: 23, 12
- Folate metabolism: 22, 17
- Pyrimidine synthesis: 22, 16
- Pyruvate metabolism: 18, 21
- Peptide metabolism: 18, 6
- Valine, leucine, and isoleucine metabolism: 17, 3
- Arginine and proline metabolism: 17, 31
- Aminosugar metabolism: 14, 18
- Pentose phosphate pathway: 14, 14
- Citric acid cycle: 13, 11
- Ubiquinone and other terpenoid-quinone biosynthesis: 13, 0
- Phenylalanine metabolism: 12, 8
- Pyrimidine catabolism: 12, 11
- Purine synthesis: 11, 9
- Glycine, serine, alanine, and threonine metabolism: 11, 11
- Terpenoid backbone biosynthesis: 11, 9
- CoA synthesis: 9, 7
- Methionine and cysteine metabolism: 9, 11
- Vitamin B2 metabolism: 9, 8
- Propanoate metabolism: 9, 6
- NAD metabolism: 9, 10
- Purine catabolism: 8, 9
- Glutamate metabolism: 8, 12
- Butanoate metabolism: 7, 5
- Pentose and glucuronate interconversions: 7, 5
- Glyoxylate and dicarboxylate metabolism: 7, 5
- Thiamine metabolism: 7, 9
- Alanine and aspartate metabolism: 6, 12
- Respiration: 6, 9
- Biotin metabolism: 5, 7
- Heme synthesis: 5, 5
- Lysine metabolism: 5, 5
- Vitamin B6 metabolism: 5, 3
- Fructose and mannose metabolism: 5, 5
- Galactose metabolism: 5, 7
- Nucleotide salvage pathway: 4, 5
- Urea cycle: 4, 4
- Cholesterol metabolism: 4, 5
- Starch and sucrose metabolism: 4, 4
- Histidine metabolism: 4, 4
- Beta-alanine metabolism: 3, 1
- Plant polysaccharide degradation: 3, 1
- Tryptophan metabolism: 2, 1
- Fatty acid oxidation: 2, 3
- Glutathione metabolism: 2, 6
- Sulfur metabolism: 2, 4
- tRNA Charging: 2, 2
- ROS detoxification: 2, 4
- Benzoate degradation: 1, 0
- Tetrahydrobiopterin metabolism: 1, 1
- Miscellaneous: 1, 1
- Squalene and cholesterol synthesis: 1, 0
- Unassigned: 1, 3
- Oxidative phosphorylation: 1, 1
- Lipoate metabolism: 1, 1
- Selenoamino acid metabolism: 1, 1
- Others: 1, 1
- Tyrosine metabolism: 1, 8
- Reactions with no subsystem: 1, 0